One subsystem of AGORA 1.03 Brevibacterium casei S18, a genome-scale metabolic model of Brevibacterium casei S18: 143 reactions and 41 genes (part 2 of 2).

reaction | equation | compartment | EC | gene rule | PMID
12-methyl-3-oxo-tridecanoyl-ACPNADP+ oxidoreductase | 12-methyl-3-oxo-tridecanoyl-ACP + proton + Nicotinamide adenine dinucleotide phosphate - reduced <-> 12-methyl-3-hydroxy-tridecanoyl-ACP + Nicotinamide adenine dinucleotide phosphate | cytosol | - | g.25726.CDS.1536 or g.25726.CDS.1803 or g.25726.CDS.1114 or g.25726.CDS.700 or g.25726.CDS.2352 or g.25726.CDS.355 or g.25726.CDS.2785 or g.25726.CDS.2090 or g.25726.CDS.1738 or g.25726.CDS.936 or g.25726.CDS.2574 or g.25726.CDS.2832 or g.25726.CDS.2453 or g.25726.CDS.2348 | -
12-methyl-trans-tridec-2-enoyl-ACPNAD+ oxidoreductase (A-specific) | 12-methyl-trans-tridec-2-enoyl-ACP + proton + Nicotinamide adenine dinucleotide - reduced -> 12-methyl-tridecanoyl-ACP + Nicotinamide adenine dinucleotide | cytosol | - | g.25726.CDS.440 | -
12-methyl-tridecanoyl-ACPmalonyl-[acyl-carrier-protein] C-acyltransferase (decarboxylating) | 12-methyl-tridecanoyl-ACP + proton + Malonyl-[acyl-carrier protein] -> 14-methyl-3-oxo-pentadecanoyl-ACP + acyl carrier protein + carbon dioxide | cytosol | - | (g.25726.CDS.2710 or g.25726.CDS.416) and unknown gene | -
14-methyl-3-oxo-pentadecanoyl-ACPNADP+ oxidoreductase | 14-methyl-3-oxo-pentadecanoyl-ACP + proton + Nicotinamide adenine dinucleotide phosphate - reduced <-> 14-methyl-3-hydroxy-pentadecanoyl-ACP + Nicotinamide adenine dinucleotide phosphate | cytosol | - | g.25726.CDS.1536 or g.25726.CDS.1803 or g.25726.CDS.1114 or g.25726.CDS.700 or g.25726.CDS.355 or g.25726.CDS.2352 or g.25726.CDS.2785 or g.25726.CDS.2090 or g.25726.CDS.1738 or g.25726.CDS.936 or g.25726.CDS.2574 or g.25726.CDS.2832 or g.25726.CDS.2453 or g.25726.CDS.2348 | -
14-methyl-trans-pentadec-2-enoyl-ACPNAD+ oxidoreductase (A-specific) | 14-methyl-trans-pentadec-2-enoyl-ACP + proton + Nicotinamide adenine dinucleotide - reduced -> 14-methyl-pentadecanoyl-ACP + Nicotinamide adenine dinucleotide | cytosol | - | g.25726.CDS.440 | -
4-methyl-trans-pent-2-enoyl-ACPNAD+ oxidoreductase (A-specific) | 4-methyl-trans-pent-2-enoyl-ACP + proton + Nicotinamide adenine dinucleotide - reduced -> 4-methyl-pentanoyl-ACP + Nicotinamide adenine dinucleotide | cytosol | - | g.25726.CDS.440 | -
4-methyl-pentanoyl-ACPmalonyl-[acyl-carrier-protein] C-acyltransferase (decarboxylating) | 4-methyl-pentanoyl-ACP + proton + Malonyl-[acyl-carrier protein] -> 6-methyl-3-oxo-heptanoyl-ACP + acyl carrier protein + carbon dioxide | cytosol | - | (g.25726.CDS.2710 or g.25726.CDS.416) and unknown gene | -
6-methyl-3-oxo-heptanoyl-ACPNADP+ oxidoreductase | 6-methyl-3-oxo-heptanoyl-ACP + proton + Nicotinamide adenine dinucleotide phosphate - reduced <-> 6-methyl-3-hydroxy-heptanoyl-ACP + Nicotinamide adenine dinucleotide phosphate | cytosol | - | g.25726.CDS.936 or g.25726.CDS.2574 or g.25726.CDS.2832 or g.25726.CDS.2090 or g.25726.CDS.1738 or g.25726.CDS.2348 or g.25726.CDS.2453 or g.25726.CDS.1114 or g.25726.CDS.1803 or g.25726.CDS.1536 or g.25726.CDS.2785 or g.25726.CDS.700 or g.25726.CDS.355 or g.25726.CDS.2352 | -
6-methyl-trans-hept-2-enoyl-ACPNAD+ oxidoreductase (A-specific) | 6-methyl-trans-hept-2-enoyl-ACP + proton + Nicotinamide adenine dinucleotide - reduced -> 6-methyl-heptanoyl-ACP + Nicotinamide adenine dinucleotide | cytosol | - | g.25726.CDS.440 | -
6-methyl-heptanoyl-ACPmalonyl-[acyl-carrier-protein] C-acyltransferase (decarboxylating) | 6-methyl-heptanoyl-ACP + proton + Malonyl-[acyl-carrier protein] -> 8-methyl-3-oxo-nonanoyl-ACP + acyl carrier protein + carbon dioxide | cytosol | - | (g.25726.CDS.416 or g.25726.CDS.2710) and unknown gene | -
8-methyl-3-oxo-nonanoyl-ACPNADP+ oxidoreductase | 8-methyl-3-oxo-nonanoyl-ACP + proton + Nicotinamide adenine dinucleotide phosphate - reduced <-> 8-methyl-3-hydroxy-nonanoyl-ACP + Nicotinamide adenine dinucleotide phosphate | cytosol | - | g.25726.CDS.2785 or g.25726.CDS.355 or g.25726.CDS.2352 or g.25726.CDS.700 or g.25726.CDS.1803 or g.25726.CDS.1114 or g.25726.CDS.1536 or g.25726.CDS.2348 or g.25726.CDS.2453 or g.25726.CDS.2832 or g.25726.CDS.2574 or g.25726.CDS.936 or g.25726.CDS.1738 or g.25726.CDS.2090 | -
8-methyl-trans-non-2-enoyl-ACPNAD+ oxidoreductase (A-specific) | 8-methyl-trans-non-2-enoyl-ACP + proton + Nicotinamide adenine dinucleotide - reduced -> 8-methyl-nonanoyl-ACP + Nicotinamide adenine dinucleotide | cytosol | - | g.25726.CDS.440 | -
8-methyl-nonanoyl-ACPmalonyl-[acyl-carrier-protein] C-acyltransferase (decarboxylating) | 8-methyl-nonanoyl-ACP + proton + Malonyl-[acyl-carrier protein] -> 10-methyl-3-oxo-undecanoyl-ACP + acyl carrier protein + carbon dioxide | cytosol | - | unknown gene and (g.25726.CDS.2710 or g.25726.CDS.416) | -
10-methyl-3-oxo-undecanoyl-ACPNADP+ oxidoreductase | 10-methyl-3-oxo-undecanoyl-ACP + proton + Nicotinamide adenine dinucleotide phosphate - reduced <-> 10-methyl-3-hydroxy-undecanoyl-ACP + Nicotinamide adenine dinucleotide phosphate | cytosol | - | g.25726.CDS.1803 or g.25726.CDS.1114 or g.25726.CDS.1536 or g.25726.CDS.2785 or g.25726.CDS.700 or g.25726.CDS.355 or g.25726.CDS.2352 or g.25726.CDS.2574 or g.25726.CDS.936 or g.25726.CDS.2832 or g.25726.CDS.2090 or g.25726.CDS.1738 or g.25726.CDS.2348 or g.25726.CDS.2453 | -
3-hydroxyacyl-CoA dehydratase (3-hydroxyisobutyryl-CoA) | 2-Methylprop-2-enoyl-CoA + Water -> (S)-3-Hydroxyisobutyryl-CoA | cytosol | 4.2.1.17 | g.25726.CDS.2792 or (g.25726.CDS.2836 or g.25726.CDS.801 or g.25726.CDS.2910 or g.25726.CDS.2068 or g.25726.CDS.2569 or g.25726.CDS.2100) | -
2-Methylprop-2-enoyl-CoA (2-Methylbut-2-enoyl-CoA) | 2-methylcrotonoyl-CoA(4-) + Water <-> (2S,3S)-3-hydroxy-2-methylbutanoyl-CoA(4-) | cytosol | - | (g.25726.CDS.2910 or g.25726.CDS.801 or g.25726.CDS.2100 or g.25726.CDS.2569 or g.25726.CDS.2068 or g.25726.CDS.2836) or g.25726.CDS.3059 | -
3-hydroxyacyl-CoA dehydrogenase (2-Methylacetoacetyl-CoA) | (2S,3S)-3-hydroxy-2-methylbutanoyl-CoA(4-) + Nicotinamide adenine dinucleotide <-> 2-methylacetoacetyl-CoA(4-) + proton + Nicotinamide adenine dinucleotide - reduced | cytosol | 1.1.1.178, 1.1.1.35 | ((g.25726.CDS.296 or g.25726.CDS.2112 or g.25726.CDS.3059 or g.25726.CDS.794 or g.25726.CDS.733) and g.25726.CDS.3059) or (g.25726.CDS.3059 or g.25726.CDS.2112 or g.25726.CDS.794 or g.25726.CDS.733 or g.25726.CDS.296) | -
fatty-acid--CoA ligase (tetradecanoate) | ATP + Coenzyme A + tetradecanoate (n-C14:0) <-> AMP + Diphosphate + Tetradecanoyl-CoA (n-C14:0CoA) | cytosol | - | g.25726.CDS.1267 or g.25726.CDS.699 or g.25726.CDS.1722 or g.25726.CDS.2626 or g.25726.CDS.172 or g.25726.CDS.515 or g.25726.CDS.1291 or g.25726.CDS.271 | -
C160 Fatty Acid Activation | ATP + Coenzyme A + Hexadecanoate (n-C16:0) -> AMP + Palmitoyl-CoA (n-C16:0CoA) + Diphosphate | cytosol | - | g.25726.CDS.515 or g.25726.CDS.1291 or g.25726.CDS.1722 or g.25726.CDS.699 or g.25726.CDS.1267 or g.25726.CDS.2626 or g.25726.CDS.172 or g.25726.CDS.271 | -
Fatty-Acid- Coenzyme A Ligase (Hexadecenoate) | ATP + Coenzyme A + Hexadecenoate (n-C16:1) <-> AMP + Hexadecenoyl-CoA (n-C16:1CoA) + Diphosphate | cytosol | - | g.25726.CDS.515 or g.25726.CDS.1291 or g.25726.CDS.1267 or g.25726.CDS.699 or g.25726.CDS.1722 or g.25726.CDS.2626 or g.25726.CDS.172 or g.25726.CDS.271 | -
C180 Fatty Acid Activation | ATP + Coenzyme A + octadecanoate (n-C18:0) -> AMP + Diphosphate + Stearoyl-CoA (n-C18:0CoA) | cytosol | - | g.25726.CDS.1291 or g.25726.CDS.515 or g.25726.CDS.172 or g.25726.CDS.2626 or g.25726.CDS.1722 or g.25726.CDS.1267 or g.25726.CDS.699 or g.25726.CDS.271 | -
C181 Fatty Acid Activation | ATP + Coenzyme A + octadecenoate (n-C18:1) -> AMP + Octadecenoyl-CoA (n-C18:1CoA) + Diphosphate | cytosol | - | g.25726.CDS.271 or g.25726.CDS.1291 or g.25726.CDS.515 or g.25726.CDS.2626 or g.25726.CDS.172 or g.25726.CDS.1267 or g.25726.CDS.699 or g.25726.CDS.1722 | -
fatty-acid--CoA ligase (ANTEISO15) | ATP + Coenzyme A + Fatty acid (Anteiso-C15:0) <-> fa4coa,Anteiso-C15:0 CoA Anteisopentadecanoyl-CoA + AMP + Diphosphate | cytosol | - | g.25726.CDS.271 or g.25726.CDS.1291 or g.25726.CDS.515 or g.25726.CDS.172 or g.25726.CDS.2626 or g.25726.CDS.1722 or g.25726.CDS.699 or g.25726.CDS.1267 | -
fatty-acid--CoA ligase (ANTEISO17) | ATP + Coenzyme A + Fatty acid (Anteiso-C17:0) <-> fa12coa,Anteiso-C17:0 CoA Anteisoheptadecanoyl-CoA + AMP + Diphosphate | cytosol | - | g.25726.CDS.515 or g.25726.CDS.1291 or g.25726.CDS.1722 or g.25726.CDS.1267 or g.25726.CDS.699 or g.25726.CDS.172 or g.25726.CDS.2626 or g.25726.CDS.271 | -
fatty-acid--CoA ligase (ISO14) | ATP + Coenzyme A + Fatty acid (Iso-C14:0) <-> AMP + fa1coa,Iso-C14:0 CoA Isotetradecanoyl-CoA + Diphosphate | cytosol | - | g.25726.CDS.515 or g.25726.CDS.1291 or g.25726.CDS.699 or g.25726.CDS.1267 or g.25726.CDS.1722 or g.25726.CDS.172 or g.25726.CDS.2626 or g.25726.CDS.271 | -
fatty-acid--CoA ligase (ISO15) | ATP + Coenzyme A + Fatty acid (Iso-C15:0) <-> AMP + fa3coa,Iso-C15:0 CoA Isopentadecanoyl-CoA + Diphosphate | cytosol | - | g.25726.CDS.1291 or g.25726.CDS.515 or g.25726.CDS.2626 or g.25726.CDS.172 or g.25726.CDS.1722 or g.25726.CDS.1267 or g.25726.CDS.699 or g.25726.CDS.271 | -
fatty-acid--CoA ligase (ISO16) | ATP + Coenzyme A + Fatty acid (iso-C16:0) <-> AMP + fa6coa,Iso-C16:0 CoA Isohexadecanoyl-CoA + Diphosphate | cytosol | - | g.25726.CDS.1291 or g.25726.CDS.515 or g.25726.CDS.172 or g.25726.CDS.2626 or g.25726.CDS.1267 or g.25726.CDS.699 or g.25726.CDS.1722 or g.25726.CDS.271 | -
fatty-acid--CoA ligase (ISO17) | ATP + Coenzyme A + Fatty acid (Iso-C17:0) <-> AMP + fa11coa, Iso-C17:0 CoA Isoheptadecanoyl-CoA + Diphosphate | cytosol | - | g.25726.CDS.271 or g.25726.CDS.1267 or g.25726.CDS.699 or g.25726.CDS.1722 or g.25726.CDS.2626 or g.25726.CDS.172 or g.25726.CDS.515 or g.25726.CDS.1291 | -
3-hydroxyacyl-CoA dehydrogenase (acetoacetyl-CoA) | Acetoacetyl-CoA + proton + Nicotinamide adenine dinucleotide - reduced <-> (S)-3-hydroxybutanoyl-CoA(4-) + Nicotinamide adenine dinucleotide | cytosol | 1.1.1.35 | (g.25726.CDS.3059 and (g.25726.CDS.296 or g.25726.CDS.733 or g.25726.CDS.794 or g.25726.CDS.3059 or g.25726.CDS.2112)) or (g.25726.CDS.296 or g.25726.CDS.3059 or g.25726.CDS.794 or g.25726.CDS.2112 or g.25726.CDS.733) | -
3-hydroxyacyl-CoA dehydratase (3-hydroxybutanoyl-CoA) | (S)-3-hydroxybutanoyl-CoA(4-) <-> crotonoyl-CoA(4-) + Water | cytosol | 4.2.1.150, 4.2.1.17, 4.2.1.55 | g.25726.CDS.2836 or g.25726.CDS.801 or g.25726.CDS.2910 or g.25726.CDS.2100 or g.25726.CDS.2569 or g.25726.CDS.2068 | -
3-hydroxyacyl-CoA dehydrogenase (3-oxohexanoyl-CoA) | 3-Oxohexanoyl-CoA + proton + Nicotinamide adenine dinucleotide - reduced <-> (S)-3-Hydroxyhexanoyl-CoA + Nicotinamide adenine dinucleotide | cytosol | 1.1.1.211, 1.1.1.35 | (g.25726.CDS.3059 and (g.25726.CDS.2112 or g.25726.CDS.3059 or g.25726.CDS.794 or g.25726.CDS.733 or g.25726.CDS.296)) or (g.25726.CDS.296 or g.25726.CDS.733 or g.25726.CDS.3059 or g.25726.CDS.2112 or g.25726.CDS.794) | -
3-hydroxyacyl-CoA dehydrogenase (3-oxooctanoyl-CoA) | 3-Oxooctanoyl-CoA + proton + Nicotinamide adenine dinucleotide - reduced <-> (S)-3-Hydroxyoctanoyl-CoA + Nicotinamide adenine dinucleotide | cytosol | 1.1.1.211, 1.1.1.35 | (g.25726.CDS.3059 and (g.25726.CDS.3059 or g.25726.CDS.2112 or g.25726.CDS.794 or g.25726.CDS.733 or g.25726.CDS.296)) or (g.25726.CDS.296 or g.25726.CDS.2112 or g.25726.CDS.3059 or g.25726.CDS.794 or g.25726.CDS.733) | -
3-hydroxyacyl-CoA dehydratase (3-hydroxyoctanoyl-CoA) | (S)-3-Hydroxyoctanoyl-CoA <-> Water + trans-Oct-2-enoyl-CoA | cytosol | 4.2.1.17, 4.2.1.74 | g.25726.CDS.2836 or g.25726.CDS.2068 or g.25726.CDS.2100 or g.25726.CDS.2569 or g.25726.CDS.2910 or g.25726.CDS.801 | -
acyl-CoA dehydrogenase (octanoyl-CoA), reversed | proton + Nicotinamide adenine dinucleotide - reduced + trans-Oct-2-enoyl-CoA -> Nicotinamide adenine dinucleotide + Octanoyl-CoA (n-C8:0CoA) | cytosol | - | g.25726.CDS.1528 or g.25726.CDS.631 or g.25726.CDS.2797 | -
3-hydroxyacyl-CoA dehydrogenase (3-oxodecanoyl-CoA) | 3-Oxodecanoyl-CoA + proton + Nicotinamide adenine dinucleotide - reduced <-> (S)-3-Hydroxydecanoyl-CoA + Nicotinamide adenine dinucleotide | cytosol | 1.1.1.211, 1.1.1.35 | ((g.25726.CDS.296 or g.25726.CDS.2112 or g.25726.CDS.3059 or g.25726.CDS.794 or g.25726.CDS.733) and g.25726.CDS.3059) or (g.25726.CDS.296 or g.25726.CDS.3059 or g.25726.CDS.794 or g.25726.CDS.2112 or g.25726.CDS.733) | -
3-hydroxyacyl-CoA dehydratase (3-hydroxydecanoyl-CoA) | (S)-3-Hydroxydecanoyl-CoA <-> trans-Dec-2-enoyl-CoA + Water | cytosol | 4.2.1.17, 4.2.1.74 | g.25726.CDS.2068 or g.25726.CDS.2569 or g.25726.CDS.2100 or g.25726.CDS.2910 or g.25726.CDS.801 or g.25726.CDS.2836 | -
acyl-CoA dehydrogenase (decanoyl-CoA), reversed | trans-Dec-2-enoyl-CoA + proton + Nicotinamide adenine dinucleotide - reduced -> Decanoyl-CoA (n-C10:0CoA) + Nicotinamide adenine dinucleotide | cytosol | - | g.25726.CDS.1528 or g.25726.CDS.2797 or g.25726.CDS.631 | -
3-hydroxyacyl-CoA dehydrogenase (3-oxododecanoyl-CoA) | 3-Oxododecanoyl-CoA + proton + Nicotinamide adenine dinucleotide - reduced <-> (S)-3-Hydroxydodecanoyl-CoA + Nicotinamide adenine dinucleotide | cytosol | 1.1.1.211, 1.1.1.35 | ((g.25726.CDS.3059 or g.25726.CDS.2112 or g.25726.CDS.794 or g.25726.CDS.733 or g.25726.CDS.296) and g.25726.CDS.3059) or (g.25726.CDS.296 or g.25726.CDS.733 or g.25726.CDS.2112 or g.25726.CDS.3059 or g.25726.CDS.794) | -
3-hydroxyacyl-CoA dehydratase (3-hydroxydodecanoyl-CoA) | (S)-3-Hydroxydodecanoyl-CoA <-> trans-Dodec-2-enoyl-CoA + Water | cytosol | 4.2.1.17, 4.2.1.74 | g.25726.CDS.2836 or g.25726.CDS.2910 or g.25726.CDS.801 or g.25726.CDS.2068 or g.25726.CDS.2100 or g.25726.CDS.2569 | -
acyl-CoA dehydrogenase (dodecanoyl-CoA), reversed | trans-Dodec-2-enoyl-CoA + proton + Nicotinamide adenine dinucleotide - reduced -> Dodecanoyl-CoA (n-C12:0CoA) + Nicotinamide adenine dinucleotide | cytosol | - | g.25726.CDS.1528 or g.25726.CDS.631 or g.25726.CDS.2797 | -
3-hydroxyacyl-CoA dehydrogenase (3-oxotetradecanoyl-CoA) | 3-Oxotetradecanoyl-CoA + proton + Nicotinamide adenine dinucleotide - reduced <-> (S)-3-Hydroxytetradecanoyl-CoA + Nicotinamide adenine dinucleotide | cytosol | 1.1.1.211, 1.1.1.35 | (g.25726.CDS.3059 and (g.25726.CDS.733 or g.25726.CDS.3059 or g.25726.CDS.2112 or g.25726.CDS.794 or g.25726.CDS.296)) or (g.25726.CDS.794 or g.25726.CDS.3059 or g.25726.CDS.2112 or g.25726.CDS.733 or g.25726.CDS.296) | -
3-hydroxyacyl-CoA dehydratase (3-hydroxytetradecanoyl-CoA) | (S)-3-Hydroxytetradecanoyl-CoA <-> Water + trans-Tetradec-2-enoyl-CoA | cytosol | 4.2.1.17, 4.2.1.74 | g.25726.CDS.2068 or g.25726.CDS.2569 or g.25726.CDS.2100 or g.25726.CDS.801 or g.25726.CDS.2910 or g.25726.CDS.2836 | -
acyl-CoA dehydrogenase (tetradecanoyl-CoA), reversed | proton + Nicotinamide adenine dinucleotide - reduced + trans-Tetradec-2-enoyl-CoA -> Nicotinamide adenine dinucleotide + Tetradecanoyl-CoA (n-C14:0CoA) | cytosol | - | g.25726.CDS.1528 or g.25726.CDS.2797 or g.25726.CDS.631 | -
3-hydroxyacyl-CoA dehydrogenase (3-oxohexadecanoyl-CoA) | 3-oxopalmitoyl-CoA(4-) + proton + Nicotinamide adenine dinucleotide - reduced <-> (S)-3-Hydroxyhexadecanoyl-CoA + Nicotinamide adenine dinucleotide | cytosol | 1.1.1.211, 1.1.1.35 | (g.25726.CDS.3059 and (g.25726.CDS.296 or g.25726.CDS.733 or g.25726.CDS.3059 or g.25726.CDS.794 or g.25726.CDS.2112)) or (g.25726.CDS.296 or g.25726.CDS.733 or g.25726.CDS.794 or g.25726.CDS.3059 or g.25726.CDS.2112) | -
3-hydroxyacyl-CoA dehydratase (3-hydroxyhexadecanoyl-CoA) | (S)-3-Hydroxyhexadecanoyl-CoA <-> Water + trans-Hexadec-2-enoyl-CoA | cytosol | 4.2.1.17, 4.2.1.74 | g.25726.CDS.2836 or g.25726.CDS.2068 or g.25726.CDS.2569 or g.25726.CDS.2100 or g.25726.CDS.801 or g.25726.CDS.2910 | -
acyl-CoA dehydrogenase (hexadecanoyl-CoA), irreversible | proton + trans-Hexadec-2-enoyl-CoA + Nicotinamide adenine dinucleotide - reduced -> Nicotinamide adenine dinucleotide + Palmitoyl-CoA (n-C16:0CoA) | cytosol | - | g.25726.CDS.1528 or g.25726.CDS.631 or g.25726.CDS.2797 | -
3-hydroxyadipyl-CoA dehydrogenase (NADH) | (3S)-3-Hydroxyadipyl-CoA + Nicotinamide adenine dinucleotide -> proton + Nicotinamide adenine dinucleotide - reduced + 3-Oxoadipyl-CoA | cytosol | 1.1.1.157, 1.1.1.35 | (g.25726.CDS.3059 and (g.25726.CDS.296 or g.25726.CDS.733 or g.25726.CDS.3059 or g.25726.CDS.2112 or g.25726.CDS.794)) or (g.25726.CDS.296 or g.25726.CDS.733 or g.25726.CDS.794 or g.25726.CDS.3059 or g.25726.CDS.2112) | -
beta-ketoacyl-ACP synthase | Acetyl-ACP + proton + Malonyl-[acyl-carrier protein] -> acyl carrier protein + Acetoacetyl-ACP + carbon dioxide | cytosol | 2.3.1.-, 2.3.1.179, 2.3.1.180 | unknown gene and (g.25726.CDS.2710 or g.25726.CDS.416) | -
3-oxoacyl-[acyl-carrier-protein] reductase (n-C4:0) | Acetoacetyl-ACP + proton + Nicotinamide adenine dinucleotide phosphate - reduced <-> (3R)-3-Hydroxyacyl-[acyl-carrier protein] + Nicotinamide adenine dinucleotide phosphate | cytosol | 1.1.1.100 | g.25726.CDS.2348 or g.25726.CDS.2453 or g.25726.CDS.2574 or g.25726.CDS.936 or g.25726.CDS.2832 or g.25726.CDS.2090 or g.25726.CDS.1738 or g.25726.CDS.2785 or g.25726.CDS.700 or g.25726.CDS.355 or g.25726.CDS.2352 or g.25726.CDS.1803 or g.25726.CDS.1114 or g.25726.CDS.1536 | -
3-hydroxyacyl-[acyl-carrier-protein] dehydratase (n-C4:0) | (3R)-3-Hydroxyacyl-[acyl-carrier protein] -> But-2-enoyl-[acyl-carrier protein] + Water | cytosol | 4.2.1.58 | - | -
enoyl-[acyl-carrier-protein] reductase (NADH) (n-C4:0) | But-2-enoyl-[acyl-carrier protein] + proton + Nicotinamide adenine dinucleotide - reduced -> Butyryl-ACP (n-C4:0ACP) + Nicotinamide adenine dinucleotide | cytosol | 2.3.1.- | g.25726.CDS.440 | -
3-oxoacyl-[acyl-carrier-protein] synthase (n-C6:0) | Butyryl-ACP (n-C4:0ACP) + proton + Malonyl-[acyl-carrier protein] -> 3-Oxohexanoyl-[acyl-carrier protein] + acyl carrier protein + carbon dioxide | cytosol | 2.3.1.86 | unknown gene and (g.25726.CDS.2710 or g.25726.CDS.416) | -
3-oxoacyl-[acyl-carrier-protein] reductase (n-C6:0) | 3-Oxohexanoyl-[acyl-carrier protein] + proton + Nicotinamide adenine dinucleotide phosphate - reduced <-> (R)-3-Hydroxyhexanoyl-[acyl-carrier protein] + Nicotinamide adenine dinucleotide phosphate | cytosol | 1.1.1.100, 2.3.1.-, 2.3.1.85 | g.25726.CDS.2785 or g.25726.CDS.2352 or g.25726.CDS.355 or g.25726.CDS.700 or g.25726.CDS.1114 or g.25726.CDS.1803 or g.25726.CDS.1536 or g.25726.CDS.2348 or g.25726.CDS.2453 or g.25726.CDS.2832 or g.25726.CDS.936 or g.25726.CDS.2574 or g.25726.CDS.1738 or g.25726.CDS.2090 | -
3-hydroxyacyl-[acyl-carrier-protein] dehydratase (n-C6:0) | (R)-3-Hydroxyhexanoyl-[acyl-carrier protein] -> Water + trans-Hex-2-enoyl-[acyl-carrier protein] | cytosol | 2.3.1.-, 2.3.1.85, 2.3.1.86 | - | -
enoyl-[acyl-carrier-protein] reductase (NADH) (n-C6:0) | proton + Nicotinamide adenine dinucleotide - reduced + trans-Hex-2-enoyl-[acyl-carrier protein] -> Hexanoyl-ACP (n-C6:0ACP) + Nicotinamide adenine dinucleotide | cytosol | 2.3.1.- | g.25726.CDS.440 | -
3-oxoacyl-[acyl-carrier-protein] synthase (n-C8:0) | proton + Hexanoyl-ACP (n-C6:0ACP) + Malonyl-[acyl-carrier protein] -> 3-Oxooctanoyl-[acyl-carrier protein] + acyl carrier protein + carbon dioxide | cytosol | 2.3.1.86 | unknown gene and (g.25726.CDS.416 or g.25726.CDS.2710) | -
3-oxoacyl-[acyl-carrier-protein] reductase (n-C8:0) | 3-Oxooctanoyl-[acyl-carrier protein] + proton + Nicotinamide adenine dinucleotide phosphate - reduced <-> (R)-3-Hydroxyoctanoyl-[acyl-carrier protein] + Nicotinamide adenine dinucleotide phosphate | cytosol | 1.1.1.100, 2.3.1.-, 2.3.1.85 | g.25726.CDS.2453 or g.25726.CDS.2348 or g.25726.CDS.1738 or g.25726.CDS.2090 or g.25726.CDS.2832 or g.25726.CDS.936 or g.25726.CDS.2574 or g.25726.CDS.355 or g.25726.CDS.2352 or g.25726.CDS.700 or g.25726.CDS.2785 or g.25726.CDS.1536 or g.25726.CDS.1803 or g.25726.CDS.1114 | -
3-hydroxyacyl-[acyl-carrier-protein] dehydratase (n-C8:0) | (R)-3-Hydroxyoctanoyl-[acyl-carrier protein] -> Water + trans-Oct-2-enoyl-[acyl-carrier protein] | cytosol | 2.3.1.-, 2.3.1.85, 2.3.1.86 | - | -
enoyl-[acyl-carrier-protein] reductase (NADH) (n-C8:0) | proton + Nicotinamide adenine dinucleotide - reduced + trans-Oct-2-enoyl-[acyl-carrier protein] -> Nicotinamide adenine dinucleotide + Octanoyl-ACP (n-C8:0ACP) | cytosol | 2.3.1.- | g.25726.CDS.440 | -
3-oxoacyl-[acyl-carrier-protein] synthase (n-C10:0) | proton + Malonyl-[acyl-carrier protein] + Octanoyl-ACP (n-C8:0ACP) -> 3-Oxodecanoyl-[acyl-carrier protein] + acyl carrier protein + carbon dioxide | cytosol | 2.3.1.86 | (g.25726.CDS.2710 or g.25726.CDS.416) and unknown gene | -
3-oxoacyl-[acyl-carrier-protein] reductase (n-C10:0) | 3-Oxodecanoyl-[acyl-carrier protein] + proton + Nicotinamide adenine dinucleotide phosphate - reduced <-> (R)-3-Hydroxydecanoyl-[acyl-carrier protein] + Nicotinamide adenine dinucleotide phosphate | cytosol | 1.1.1.100, 2.3.1.-, 2.3.1.85 | g.25726.CDS.1803 or g.25726.CDS.1114 or g.25726.CDS.1536 or g.25726.CDS.2785 or g.25726.CDS.2352 or g.25726.CDS.355 or g.25726.CDS.700 or g.25726.CDS.2832 or g.25726.CDS.936 or g.25726.CDS.2574 or g.25726.CDS.1738 or g.25726.CDS.2090 or g.25726.CDS.2348 or g.25726.CDS.2453 | -
3-hydroxyacyl-[acyl-carrier-protein] dehydratase (n-C10:0) | (R)-3-Hydroxydecanoyl-[acyl-carrier protein] -> Water + trans-Dec-2-enoyl-[acyl-carrier protein] | cytosol | 2.3.1.-, 2.3.1.85, 2.3.1.86 | - | -
enoyl-[acyl-carrier-protein] reductase (NADH) (n-C10:0) | proton + Nicotinamide adenine dinucleotide - reduced + trans-Dec-2-enoyl-[acyl-carrier protein] -> Decanoyl-ACP (n-C10:0ACP) + Nicotinamide adenine dinucleotide | cytosol | 2.3.1.- | g.25726.CDS.440 | -
3-oxoacyl-[acyl-carrier-protein] synthase (n-C12:0) | Decanoyl-ACP (n-C10:0ACP) + proton + Malonyl-[acyl-carrier protein] -> 3-Oxododecanoyl-[acyl-carrier protein] + acyl carrier protein + carbon dioxide | cytosol | 2.3.1.86 | unknown gene and (g.25726.CDS.416 or g.25726.CDS.2710) | -
3-oxoacyl-[acyl-carrier-protein] reductase (n-C12:0) | 3-Oxododecanoyl-[acyl-carrier protein] + proton + Nicotinamide adenine dinucleotide phosphate - reduced <-> (R)-3-Hydroxydodecanoyl-[acyl-carrier protein] + Nicotinamide adenine dinucleotide phosphate | cytosol | 1.1.1.100, 2.3.1.-, 2.3.1.85 | g.25726.CDS.2785 or g.25726.CDS.355 or g.25726.CDS.2352 or g.25726.CDS.700 or g.25726.CDS.1114 or g.25726.CDS.1803 or g.25726.CDS.1536 or g.25726.CDS.2348 or g.25726.CDS.2453 or g.25726.CDS.2832 or g.25726.CDS.936 or g.25726.CDS.2574 or g.25726.CDS.1738 or g.25726.CDS.2090 | -
3-hydroxyacyl-[acyl-carrier-protein] dehydratase (n-C12:0) | (R)-3-Hydroxydodecanoyl-[acyl-carrier protein] -> Water + trans-Dodec-2-enoyl-[acyl-carrier protein] | cytosol | 2.3.1.-, 2.3.1.85, 2.3.1.86 | - | -
enoyl-[acyl-carrier-protein] reductase (NADH) (n-C12:0) | proton + Nicotinamide adenine dinucleotide - reduced + trans-Dodec-2-enoyl-[acyl-carrier protein] -> Dodecanoyl-ACP (n-C12:0ACP) + Nicotinamide adenine dinucleotide | cytosol | 2.3.1.- | g.25726.CDS.440 | -
Palmitoyl Coenzyme A Hydrolase | arachidyl coenzyme A + Water <-> arachidate + Coenzyme A + proton | cytosol | - | g.25726.CDS.1890 | -

Subsystem: Fatty acid synthesis